Cardiolipin Biosynthesis CL(i-14:0/i-15:0/a-17:0/a-17:0)[rac] (SMP0434851)

Organism: Homo sapiens
Category: Metabolite Pathway / Metabolic

Summary
Cardiolipin (CL) is an important component of the inner mitochondrial membrane where it constitutes about 20% of the total lipid composition. It is essential for the optimal function of numerous enzymes that are involved in mitochondrial energy metabolism (Wikipedia). Cardiolipin biosynthesis occurs mainly in the mitochondria, but there also exists an alternative synthesis route for CDP-diacylglycerol that takes place in the endoplasmic reticulum. This second route may supplement this pathway. All membrane-localized enzymes are coloured dark green in the image. First, dihydroxyacetone phosphate (or glycerone phosphate) from glycolysis is used by the cytosolic enzyme glycerol-3-phosphate dehydrogenase [NAD(+)] to synthesize sn-glycerol 3-phosphate. Second, the mitochondrial outer membrane enzyme glycerol-3-phosphate acyltransferase esterifies an acyl-group to the sn-1 position of sn-glycerol 3-phosphate to form 1-acyl-sn-glycerol 3-phosphate (lysophosphatidic acid or LPA). Third, the enzyme 1-acyl-sn-glycerol-3-phosphate acyltransferase converts LPA into phosphatidic acid (PA or 1,2-diacyl-sn-glycerol 3-phosphate) by esterifying an acyl-group to the sn-2 position of the glycerol backbone. PA is then transferred to the inner mitochondrial membrane to continue cardiolipin synthesis. Fourth, magnesium-dependent phosphatidate cytidylyltransferase catalyzes the conversion of PA into CDP-diacylglycerol. Fifth, CDP-diacylglycerol--glycerol-3-phosphate 3-phosphatidyltransferase synthesizes phosphatidylglycerophosphate (PGP). Sixth, phosphatidylglycerophosphatase and protein-tyrosine phosphatase dephosphorylates PGP to form phosphatidylglycerol (PG). Last, cardiolipin synthase catalyzes the synthesis of cardiolipin by transferring a phosphatidyl group from a second CDP-diacylglycerol to PG. It requires a divalent metal cation cofactor.

Proteins
Glycerol-3-phosphate dehydrogenase [NAD(+)], cytoplasmic (GPD1, P21695); 1-Acyl-sn-glycerol-3-phosphate acyltransferase epsilon (AGPAT5, Q9NUQ2); Phosphatidate cytidylyltransferase 2 (CDS2, O95674); CDP-diacylglycerol--glycerol-3-phosphate 3-phosphatidyltransferase, mitochondrial (PGS1, Q32NB8); Phosphatidylglycerophosphatase and protein-tyrosine phosphatase 1 (PTPMT1, Q8WUK0); Cardiolipin synthase (CRLS1, Q9UJA2); Glycerol-3-phosphate acyltransferase

Genes in the diagram
GPAM

Metabolites
CDP-DG(a-17:0/a-17:0); CDP-DG(i-14:0/i-15:0); Coenzyme A; Cytidine monophosphate; Cytidine triphosphate; Dihydroxyacetone phosphate; Glycerol 3-phosphate; Hydrogen Ion; Isopentadecanoyl-CoA; Isotetradecanoyl-CoA; LysoPA(i-14:0/0:0); NAD; NADH; PA(i-14:0/i-15:0); PG(16:0/16:0); PGP(i-14:0/i-15:0); Phosphate; Pyrophosphate; Water

Reactions among these elements
1. Dihydroxyacetone phosphate + NADH => Glycerol 3-phosphate + NAD; catalyst: Glycerol-3-phosphate dehydrogenase [NAD(+)], cytoplasmic (GPD1)
2. Isotetradecanoyl-CoA + Glycerol 3-phosphate => Coenzyme A + LysoPA(i-14:0/0:0); catalyst: Glycerol-3-phosphate acyltransferase (GPAM)
3. LysoPA(i-14:0/0:0) + Isopentadecanoyl-CoA => PA(i-14:0/i-15:0) + Coenzyme A; catalyst: 1-Acyl-sn-glycerol-3-phosphate acyltransferase epsilon (AGPAT5)
4. Cytidine triphosphate + PA(i-14:0/i-15:0) => Pyrophosphate + CDP-DG(i-14:0/i-15:0); catalyst: Phosphatidate cytidylyltransferase 2 (CDS2)
5. CDP-DG(i-14:0/i-15:0) + Glycerol 3-phosphate => PGP(i-14:0/i-15:0) + Cytidine monophosphate; catalyst: CDP-diacylglycerol--glycerol-3-phosphate 3-phosphatidyltransferase, mitochondrial (PGS1)

References
PMID 16678169, PMID 21173190, PMID 22409430, PMID 16460752, PMID 24549054, PMID 7772607, PMID 14702039, PMID 17974005